AGORA2 Helicobacter pylori R32b: Folate metabolism
Organism: Helicobacter pylori R32b
25 reactions and 20 genes.
Reactions are grouped by the subsystem they have in other AGORA2 strains.

reaction | equation | compartment | EC | gene rule | PMID
4-amino-4-deoxychorismate synthase | chorismate + L-glutamine → 4-amino-4-deoxychorismate + L-glutamate | cytoplasm | 2.6.1.85 | 1145112.3.1511_21.peg or 1145112.3.820_22.peg | -
4-aminobenzoate synthase | 4-amino-4-deoxychorismate → 4-Aminobenzoate + proton + Pyruvate | cytoplasm | 4.1.3.38 | 1145112.3.820_22.peg | -
dihydropteroate synthase | 2-Amino-4-hydroxy-6-hydroxymethyl-7,8-dihydropteridine + 4-Aminobenzoate → Dihydropteroate + Water | cytoplasm | 2.5.1.15 | OUG_RS09080 or WP_000636114.1 or WP_000762568.1 | -
dihydrofolate synthase | ATP + Dihydropteroate + L-glutamate → ADP + 7,8-Dihydrofolate + proton + hydrogenphosphate | cytoplasm | 6.3.2.12 | 1145112.3.141_11_19.peg | -
dihydrofolate reductase | 7,8-Dihydrofolate + Nicotinamide adenine dinucleotide phosphate ⇌ Folate + Nicotinamide adenine dinucleotide phosphate - reduced | cytoplasm | 1.5.1.3 | OUG_RS09080 | -
Dihydrofolate Reductase | 7,8-Dihydrofolate + proton + Nicotinamide adenine dinucleotide phosphate - reduced ⇌ Nicotinamide adenine dinucleotide phosphate + 5,6,7,8-Tetrahydrofolate | cytoplasm | 1.5.1.3 | 1145112.3.1415_13.peg | -
5-Formyltetrahydrofolate:L-glutamate N-formiminotransferase | 5-formyltetrahydrofolate(2-) + L-glutamate ⇌ proton + N-Formyl-L-glutamate + 5,6,7,8-Tetrahydrofolate | cytoplasm | - | OUG_RS08600 or WP_001223428.1 | -
TetrahydrofolateL-glutamate gamma-ligase (ADP-forming) | ATP + L-glutamate + 5,6,7,8-Tetrahydrofolate → ADP + proton + hydrogenphosphate + Tetrahydrofolyl-[Glu](2) | cytoplasm | 6.3.2.17 | 1145112.3.141_11_19.peg | -
Glutamate formiminotransferase (EC 2.1.2.5) @ Glutamate formyltransferase | 5-Formiminotetrahydrofolate + L-glutamate ⇌ N-Formimidoyl-L-glutamate + proton + 5,6,7,8-Tetrahydrofolate | cytoplasm | 2.1.2.5 | WP_001223428.1 or OUG_RS08600 | -
dihydropteroate synthase | 2-Amino-4-hydroxy-6-hydroxymethyl-7,8-dihydropteridine diphosphate + 4-Aminobenzoate → Dihydropteroate + Diphosphate | cytoplasm | 2.5.1.15 | 1145112.3.1415_13.peg | -
Folylpolyglutamate Synthetase (10Fthf) | 10-Formyltetrahydrofolate + ATP + 4 L-glutamate → 10-formyltetrahydrofolate-[Glu](5) + ADP + 3 Water + proton + hydrogenphosphate | cytoplasm | 6.3.2.17 | OUG_RS02980 and OUG_RS02980 | -
Meso-diaminopimelate D-dehydrogenase | meso-2,6-Diaminoheptanedioate + Water + Nicotinamide adenine dinucleotide phosphate ⇌ proton + L-2-Amino-6-oxopimelate + Nicotinamide adenine dinucleotide phosphate - reduced + Ammonium | cytoplasm | 1.4.1.16 | 1145112.3.823.peg | -
Dihydroneopterin triphosphate pyrophosphatase | 7,8-dihydroneopterin 3-triphosphate(4-) + Water → Dihydroneopterin monophosphate + proton + Diphosphate | cytoplasm | 3.6.1.- | - | -
Dihydroneopterin monophosphate dephosphorylase | Dihydroneopterin monophosphate + Water → Dihydroneopterin + hydrogenphosphate | cytoplasm | 3.6.1.- | - | -
dihydroneopterin aldolase | Dihydroneopterin → 2-Amino-4-hydroxy-6-hydroxymethyl-7,8-dihydropteridine + glycolaldehyde | cytoplasm | 4.1.2.25 | 1145112.3.578_7.peg or 1145112.3.79_7.peg | -
2-amino-4-hydroxy-6-hydroxymethyldihydropteridine diphosphokinase | 2-Amino-4-hydroxy-6-hydroxymethyl-7,8-dihydropteridine + ATP → 2-Amino-4-hydroxy-6-hydroxymethyl-7,8-dihydropteridine diphosphate + AMP + proton | cytoplasm | 2.7.6.3 | 1145112.3.702.peg | -
5-Formethyltetrahydrofolate Cyclo-Ligase | 5-formyltetrahydrofolate(2-) + ATP → ADP + 5,10-Methenyltetrahydrofolate + hydrogenphosphate | cytoplasm | 6.3.3.2 | WP_000816593.1 or OUG_RS04785 | -
Methenyltetrahydrofolate Cyclohydrolase | Water + 5,10-Methenyltetrahydrofolate ⇌ 10-Formyltetrahydrofolate + proton | cytoplasm | 3.5.4.9 | OUG_RS03940 and OUG_RS03940 | -
formyltetrahydrofolate deformylase | 10-Formyltetrahydrofolate + Water → Formate + proton + 5,6,7,8-Tetrahydrofolate | cytoplasm | 3.5.1.10 | WP_000889158.1 or OUG_RS09900 | -
Methylenetetrahydrofolate Dehydrogenase (NADP) | 5,10-Methylenetetrahydrofolate + Nicotinamide adenine dinucleotide phosphate ⇌ 5,10-Methenyltetrahydrofolate + Nicotinamide adenine dinucleotide phosphate - reduced | cytoplasm | 1.5.1.5 | OUG_RS03940 and OUG_RS03940 | -
methylenetetrahydrofolate reductase NADPH2 | 5-Methyltetrahydrofolate + Nicotinamide adenine dinucleotide phosphate ⇌ 2 proton + 5,10-Methylenetetrahydrofolate + Nicotinamide adenine dinucleotide phosphate - reduced | cytoplasm | 1.5.1.20 | - | -
GTP 7, 8-8, 9-Dihydrolase | GTP + Water → Formamidopyrimidine nucleoside triphosphate | cytoplasm | 3.5.4.16 | OUG_RS08140 | -
Formamidopyrimidine Nucleoside Triphosphate 7, 8-8, 9-Dihydrolase | Formamidopyrimidine nucleoside triphosphate + Water → 2,5-Diaminopyrimidine nucleoside triphosphate + Formate + proton | cytoplasm | 3.5.4.16 | OUG_RS08140 | -
GTP 7, 8-8, 9-Dihydrolase | 2,5-Diaminopyrimidine nucleoside triphosphate → 2,5-Diamino-6-(5-triphosphoryl-3,4-trihydroxy-2-oxopentyl)- amino-4-oxopyrimidine | cytoplasm | 3.5.4.16 | OUG_RS08140 | -
2-Amino-4-Hydroxy-6- (Erythro-1, 2, 3-Trihydroxypropyl) Dihydropteridine Triphosphate 7, 8-8, 9-Dihydrolase | 7,8-dihydroneopterin 3-triphosphate(4-) + Water → 2,5-Diamino-6-(5-triphosphoryl-3,4-trihydroxy-2-oxopentyl)- amino-4-oxopyrimidine | cytoplasm | 3.5.4.16 | OUG_RS08140 | -